One subsystem of Agrobacterium_tumefaciens_str._C58_SEED_model (yw595/SEED), a genome-scale metabolic model of Agrobacterium fabrum str. C58: 5 reactions and 10 genes.
The model file names no subsystems; reactions are grouped by the subsystem or pathway that their identifiers have in BiGG, VMH, KEGG or MetaCyc, so a group may be only a fragment of its pathway.

- NAD + (S)-3-Hydroxybutyryl-CoA <=> NADH + H+ + Acetoacetyl-CoA in the cytosol. (S)-3-Hydroxybutanoyl-CoA:NAD+ oxidoreductase (EC 1.1.1.35), encoded by (peg.501) or (peg.501 and peg.5016).
- 2 Acetyl-CoA <=> CoA + Acetoacetyl-CoA in the cytosol. Acetyl-CoA:acetyl-CoA C-acetyltransferase (EC 2.3.1.9), encoded by (peg.500) or (peg.3314) or (peg.2778) or (peg.4355) or (peg.4631) or (peg.500) or (peg.2778).
- (S)-3-Hydroxybutyryl-CoA <=> (R)-3-Hydroxybutanoyl-CoA in the cytosol. (S)-3-Hydroxybutanoyl-CoA 3-epimerase (EC 5.1.2.3), encoded by peg.501.
- (S)-3-Hydroxybutyryl-CoA <=> H2O + Crotonyl-CoA in the cytosol. (S)-3-Hydroxybutanoyl-CoA hydro-lyase (EC 4.2.1.17), encoded by (peg.730) or (peg.1440).
- FAD + Butyryl-CoA <=> Crotonyl-CoA + FADH2 in the cytosol. Butanoyl-CoA:oxygen 2-oxidoreductase (EC 1.3.3.6), encoded by peg.3316.

Subsystem: Fatty Acid Degradation